One subsystem of Roseburia intestinalis L1-82 (cgj-tang/MAMBO_MCMC_run), a genome-scale metabolic model of Roseburia intestinalis: 43 reactions and 29 genes.
The model file names no subsystems; reactions are grouped by the subsystem or pathway that their identifiers have in BiGG, VMH, KEGG or MetaCyc, so a group may be only a fragment of its pathway.

1. 3-oxoacyl-[acyl-carrier-protein] reductase (n-C4:0), EC 1.1.1.100
   Acetoacetyl-ACP + H+ + NADPH ⇌ (3R)-3-Hydroxyacyl-[acyl-carrier protein] + NADP+  (cytosol)
   Genes: 0000000.0.peg.154 [g8] or 0000000.0.peg.2443 [g9] or 0000000.0.peg.3499 [g10]

2. 3-hydroxyacyl-[acyl-carrier-protein] dehydratase (n-C4:0), EC 4.2.1.59
   (3R)-3-Hydroxyacyl-[acyl-carrier protein] → But-2-enoyl-[acyl-carrier protein] + H2O  (cytosol)
   Genes: 0000000.0.peg.152 [g5]

3. 3-oxoacyl-[acyl-carrier-protein] synthase (n-C10:0), EC 2.3.1.41
   H+ + Malonyl-[acyl-carrier protein] + Octanoyl-ACP (n-C8:0ACP) → 3-Oxodecanoyl-[acyl-carrier protein] + acyl carrier protein + CO2  (cytosol)
   Genes: 0000000.0.peg.150 [g11] and 0000000.0.peg.153 [g12]

4. 3-oxoacyl-[acyl-carrier-protein] reductase (n-C10:0), EC 1.1.1.100
   3-Oxodecanoyl-[acyl-carrier protein] + H+ + NADPH ⇌ (R)-3-Hydroxydecanoyl-[acyl-carrier protein] + NADP+  (cytosol)
   Genes: 0000000.0.peg.154 [g8] or 0000000.0.peg.2443 [g9] or 0000000.0.peg.3499 [g10]

5. 3-hydroxyacyl-[acyl-carrier-protein] dehydratase (n-C10:0), EC 4.2.1.59
   (R)-3-Hydroxydecanoyl-[acyl-carrier protein] → H2O + trans-Dec-2-enoyl-[acyl-carrier protein]  (cytosol)
   Genes: 0000000.0.peg.152 [g5]

6. acyl-[acyl-carrier-protein] synthetase  (n-C12:0), EC 6.2.1.20
   acyl carrier protein + ATP + laurate → AMP + Dodecanoyl-ACP (n-C12:0ACP) + Diphosphate  (cytosol)

7. 3-oxoacyl-[acyl-carrier-protein] synthase (n-C14:0), EC 2.3.1.41
   Dodecanoyl-ACP (n-C12:0ACP) + H+ + Malonyl-[acyl-carrier protein] → 3-Oxotetradecanoyl-[acyl-carrier protein] + acyl carrier protein + CO2  (cytosol)
   Genes: 0000000.0.peg.150 [g11] and 0000000.0.peg.153 [g12]

8. 3-oxoacyl-[acyl-carrier-protein] reductase (n-C14:0), EC 1.1.1.100
   3-Oxotetradecanoyl-[acyl-carrier protein] + H+ + NADPH ⇌ (R)-3-Hydroxytetradecanoyl-[acyl-carrier protein] + NADP+  (cytosol)
   Genes: 0000000.0.peg.154 [g8] or 0000000.0.peg.2443 [g9] or 0000000.0.peg.3499 [g10]

9. 3-hydroxyacyl-[acyl-carrier-protein] dehydratase (n-C14:0), EC 4.2.1.59
   (R)-3-Hydroxytetradecanoyl-[acyl-carrier protein] → H2O + trans-Tetradec-2-enoyl-[acyl-carrier protein]  (cytosol)
   Genes: 0000000.0.peg.152 [g5]

10. 3-oxoacyl-[acyl-carrier-protein] synthase (n-C12:0), EC 2.3.1.41
   Decanoyl-ACP (n-C10:0ACP) + H+ + Malonyl-[acyl-carrier protein] → 3-Oxododecanoyl-[acyl-carrier protein] + acyl carrier protein + CO2  (cytosol)
   Genes: 0000000.0.peg.150 [g11] and 0000000.0.peg.153 [g12]

11. 3-oxoacyl-[acyl-carrier-protein] reductase (n-C12:0), EC 1.1.1.100
   3-Oxododecanoyl-[acyl-carrier protein] + H+ + NADPH ⇌ (R)-3-Hydroxydodecanoyl-[acyl-carrier protein] + NADP+  (cytosol)
   Genes: 0000000.0.peg.154 [g8] or 0000000.0.peg.2443 [g9] or 0000000.0.peg.3499 [g10]

12. 3-hydroxyacyl-[acyl-carrier-protein] dehydratase (n-C12:0), EC 4.2.1.59
   (R)-3-Hydroxydodecanoyl-[acyl-carrier protein] → H2O + trans-Dodec-2-enoyl-[acyl-carrier protein]  (cytosol)
   Genes: 0000000.0.peg.152 [g5]

13. 3-oxoacyl-[acyl-carrier-protein] synthase (n-C16:0), EC 2.3.1.41
   H+ + Malonyl-[acyl-carrier protein] + Myristoyl-ACP (n-C14:0ACP) → 3-Oxohexadecanoyl-[acyl-carrier protein] + acyl carrier protein + CO2  (cytosol)
   Genes: 0000000.0.peg.150 [g11] and 0000000.0.peg.153 [g12]

14. 3-oxoacyl-[acyl-carrier-protein] reductase (n-C16:0), EC 1.1.1.100
   3-Oxohexadecanoyl-[acyl-carrier protein] + H+ + NADPH ⇌ R-3-hydroxypalmitoyl-[acyl-carrier protein] + NADP+  (cytosol)
   Genes: 0000000.0.peg.154 [g8] or 0000000.0.peg.2443 [g9] or 0000000.0.peg.3499 [g10]

15. 3-hydroxyacyl-[acyl-carrier-protein] dehydratase (n-C16:0), EC 4.2.1.59
   R-3-hydroxypalmitoyl-[acyl-carrier protein] → H2O + trans-Hexadec-2-enoyl-[acyl-carrier protein]  (cytosol)
   Genes: 0000000.0.peg.152 [g5]

16. 3-oxoacyl-[acyl-carrier-protein] synthase (n-C18:0), EC 2.3.1.41
   H+ + Malonyl-[acyl-carrier protein] + Palmitoyl-ACP (n-C16:0ACP) → 3-Oxooctadecanoyl-[acyl-carrier protein] + acyl carrier protein + CO2  (cytosol)
   Genes: 0000000.0.peg.150 [g11] and 0000000.0.peg.153 [g12]

17. 3-oxoacyl-[acyl-carrier-protein] reductase (n-C18:0), EC 1.1.1.100
   3-Oxooctadecanoyl-[acyl-carrier protein] + H+ + NADPH ⇌ (R)-3-Hydroxyoctadecanoyl-[acyl-carrier protein] + NADP+  (cytosol)
   Genes: 0000000.0.peg.154 [g8] or 0000000.0.peg.2443 [g9] or 0000000.0.peg.3499 [g10]

18. 3-hydroxyacyl-[acyl-carrier-protein] dehydratase (n-C18:0), EC 4.2.1.59
   (R)-3-Hydroxyoctadecanoyl-[acyl-carrier protein] → H2O + trans-octadec-2-enoyl-[acyl-carrier protein]  (cytosol)
   Genes: 0000000.0.peg.152 [g5]

19. 3-oxoacyl-[acyl-carrier-protein] synthase (n-C6:0), EC 2.3.1.41
   Butyryl-ACP (n-C4:0ACP) + H+ + Malonyl-[acyl-carrier protein] → 3-Oxohexanoyl-[acyl-carrier protein] + acyl carrier protein + CO2  (cytosol)
   Genes: 0000000.0.peg.150 [g11] and 0000000.0.peg.153 [g12]

20. 3-oxoacyl-[acyl-carrier-protein] reductase (n-C6:0), EC 1.1.1.100
   3-Oxohexanoyl-[acyl-carrier protein] + H+ + NADPH ⇌ (R)-3-Hydroxyhexanoyl-[acyl-carrier protein] + NADP+  (cytosol)
   Genes: 0000000.0.peg.154 [g8] or 0000000.0.peg.2443 [g9] or 0000000.0.peg.3499 [g10]

21. 3-hydroxyacyl-[acyl-carrier-protein] dehydratase (n-C6:0), EC 4.2.1.59
   (R)-3-Hydroxyhexanoyl-[acyl-carrier protein] → H2O + trans-Hex-2-enoyl-[acyl-carrier protein]  (cytosol)
   Genes: 0000000.0.peg.152 [g5]

22. 3-oxoacyl-[acyl-carrier-protein] synthase (n-C8:0), EC 2.3.1.41
   H+ + Hexanoyl-ACP (n-C6:0ACP) + Malonyl-[acyl-carrier protein] → 3-Oxooctanoyl-[acyl-carrier protein] + acyl carrier protein + CO2  (cytosol)
   Genes: 0000000.0.peg.150 [g11] and 0000000.0.peg.153 [g12]

23. 3-oxoacyl-[acyl-carrier-protein] reductase (n-C8:0), EC 1.1.1.100
   3-Oxooctanoyl-[acyl-carrier protein] + H+ + NADPH ⇌ (R)-3-Hydroxyoctanoyl-[acyl-carrier protein] + NADP+  (cytosol)
   Genes: 0000000.0.peg.154 [g8] or 0000000.0.peg.2443 [g9] or 0000000.0.peg.3499 [g10]

24. 3-hydroxyacyl-[acyl-carrier-protein] dehydratase (n-C8:0), EC 4.2.1.59
   (R)-3-Hydroxyoctanoyl-[acyl-carrier protein] → H2O + trans-Oct-2-enoyl-[acyl-carrier protein]  (cytosol)
   Genes: 0000000.0.peg.152 [g5]

25. glucosamine-1-phosphate N-acetyltransferase, EC 2.3.1.157
   Acetyl-CoA + D-Glucosamine 1-phosphate → N-Acetyl-D-glucosamine 1-phosphate + CoA + H+  (cytosol)
   Genes: 536231.5.peg.1009 [g291] or 536231.5.peg.3226 [g292]

26. UDP-N-acetylglucosamine diphosphorylase, EC 2.7.7.23
   N-Acetyl-D-glucosamine 1-phosphate + H+ + UTP → Diphosphate + UDP-N-acetyl-alpha-D-glucosamine(2-)  (cytosol)
   Genes: 536231.5.peg.1009 [g291] or 536231.5.peg.3226 [g292]

27. UDP-N-acetylglucosamine-N-acetylmuramyl-(pentapeptide)pyrophosphoryl-undecaprenol N-acetylglucosamine transferase, EC 2.4.1.227
   UDP-N-acetyl-alpha-D-glucosamine(2-) + Undecaprenyl-diphospho-N-acetylmuramoyl-L-alanyl-D-glutamyl-meso-2,6-diaminopimeloyl-D-alanyl-D-alanine → H+ + Undecaprenyl-diphospho-N-acetylmuramoyl-(N-acetylglucosamine)-L-ala-D-glu-meso-2,6-diaminopimeloyl-D-ala-D-ala + UDP  (cytosol)
   Genes: 0000000.0.peg.211 [g636]

28. glucose-1-phosphate thymidylyltransferase, EC 2.7.7.24
   dTTP + D-Glucose 1-phosphate + H+ → dTDP-glucose(2-) + Diphosphate  (cytosol)
   Genes: 0000000.0.peg.1394 [g294]

29. dTDPglucose 4,6-dehydratase, EC 4.2.1.46
   dTDP-glucose(2-) → dTDP-4-dehydro-6-deoxy-alpha-D-glucose(2-) + H2O  (cytosol)
   Genes: 0000000.0.peg.1361 [g586] or 0000000.0.peg.1395 [g587]

30. dTDP-4-dehydrorhamnose 3,5-epimerase, EC 5.1.3.13
   dTDP-4-dehydro-6-deoxy-alpha-D-glucose(2-) → dTDP-4-dehydro-6-deoxy-L-mannose(2-)  (cytosol)
   Genes: 0000000.0.peg.1393 [g583] or 0000000.0.peg.593 [g584]

31. glutamine-fructose-6-phosphate transaminase, EC 2.6.1.16
   D-Fructose 6-phosphate + L-glutamine → D-Glucosamine 6-phosphate + L-glutamate(1-)  (cytosol)
   Genes: 536231.5.peg.386 [g314]

32. phosphoglucosamine mutase, EC 5.4.2.10
   D-Glucosamine 1-phosphate ⇌ D-Glucosamine 6-phosphate  (cytosol)
   Genes: 536231.5.peg.1399 [g495]

33. glutamate racemase, EC 5.1.1.3
   D-Glutamate ⇌ L-glutamate(1-)  (cytosol)

34. mannose-1-phosphate guanylyltransferase (GDP), EC 2.7.7.22
   GDP + H+ + D-Mannose 1-phosphate → GDP-alpha-D-mannose(2-) + phosphate  (cytosol)
   Genes: 0000000.0.peg.538 [g426]

35. myo-inositol 1-phosphatase, EC 3.1.3.25
   H2O + 1D-myo-inositol 1-phosphate(2-) → myo-inositol + phosphate  (cytosol)
   Genes: 0000000.0.peg.2831 [g449]

36. UDP-N-acetylenolpyruvoylglucosamine reductase, EC 1.1.1.158
   H+ + NADPH + UDP-N-acetyl-3-O-(1-carboxyvinyl)-D-glucosamine → NADP+ + UDP-N-acetylmuramate  (cytosol)
   Genes: 0000000.0.peg.93 [g640]

37. UDP-N-acetylmuramoyl-L-alanine synthetase, EC 6.3.2.8
   L-alanine + ATP + UDP-N-acetylmuramate → ADP + H+ + phosphate + UDP-N-acetylmuramoyl-L-alanine  (cytosol)
   Genes: 0000000.0.peg.1005 [g639]

38. UDP-N-acetylmuramoyl-L-alanyl-D-glutamate synthetase, EC 6.3.2.9
   ATP + D-Glutamate + UDP-N-acetylmuramoyl-L-alanine → ADP + H+ + phosphate + UDP-N-acetylmuramoyl-L-alanyl-D-glutamate  (cytosol)
   Genes: 0000000.0.peg.523 [g637] and 0000000.0.peg.894 [g638]

39. UDP-N-acetylmuramoyl-L-alanyl-D-glutamyl-meso-2,6-diaminopimelate synthetase, EC 6.3.2.13
   meso-2,6-Diaminoheptanedioate + ATP + UDP-N-acetylmuramoyl-L-alanyl-D-glutamate → ADP + H+ + phosphate + UDP-N-acetylmuramoyl-L-alanyl-D-gamma-glutamyl-meso-2,6-diaminopimelate  (cytosol)
   Genes: 0000000.0.peg.2528 [g625] or 0000000.0.peg.3580 [g626]

40. UDP-N-acetylmuramoyl-L-alanyl-D-glutamyl-meso-2,6-diaminopimeloyl-D-alanyl-D-alanine synthetase, EC 6.3.2.15
   D-Alanyl-D-alanine + ATP + UDP-N-acetylmuramoyl-L-alanyl-D-gamma-glutamyl-meso-2,6-diaminopimelate → ADP + H+ + phosphate + UDP-N-acetylmuramoyl-L-alanyl-D-glutamyl-meso-2,6-diaminopimeloyl-D-alanyl-D-alanine  (cytosol)
   Genes: 0000000.0.peg.1115 [g645]

41. phospho-N-acetylmuramoyl-pentapeptide-transferase (meso-2,6-diaminopimelate), EC 2.7.8.13
   Undecaprenyl phosphate + UDP-N-acetylmuramoyl-L-alanyl-D-glutamyl-meso-2,6-diaminopimeloyl-D-alanyl-D-alanine → Undecaprenyl-diphospho-N-acetylmuramoyl-L-alanyl-D-glutamyl-meso-2,6-diaminopimeloyl-D-alanyl-D-alanine + UMP  (cytosol)
   Genes: 0000000.0.peg.895 [g483]

42. undecaprenyl-diphosphatase, EC 3.6.1.27
   H2O + Undecaprenyl diphosphate → H+ + phosphate + Undecaprenyl phosphate  (cytosol)
   Genes: 0000000.0.peg.3739 [g641] or 0000000.0.peg.852 [g642]

43. UDPgalactopyranose mutase, EC 5.4.99.9
   UDP-D-galactose(2-) → UDP-D-galacto-1,4-furanose  (cytosol)
   Genes: 0000000.0.peg.709 [g643]

Genes: 0000000.0.peg.152, 0000000.0.peg.154, 0000000.0.peg.2443, 0000000.0.peg.3499, 0000000.0.peg.150, 0000000.0.peg.153, 536231.5.peg.1009, 536231.5.peg.3226, 0000000.0.peg.1394, 536231.5.peg.386, 0000000.0.peg.538, 0000000.0.peg.2831, 0000000.0.peg.895, 536231.5.peg.1399, 0000000.0.peg.1393, 0000000.0.peg.593, 0000000.0.peg.1361, 0000000.0.peg.1395, 0000000.0.peg.2528, 0000000.0.peg.3580, 0000000.0.peg.211, 0000000.0.peg.523, 0000000.0.peg.894, 0000000.0.peg.1005, 0000000.0.peg.93, 0000000.0.peg.3739, 0000000.0.peg.852, 0000000.0.peg.709, 0000000.0.peg.1115

Subsystem: Cell Envelope Biosynthesis